# Glutathione metabolism - Bacillus anthracis Sterne
KEGG pathway bat00480
Organism: Bacillus anthracis Sterne (Prokaryotes > Bacteria > Bacilli > Bacillus)
Derived from the reference map by orthology, which does not show that the pathway is active here.
Class: Metabolism > Metabolism of other amino acids

Reactions
- 5-Oxoproline => L-Glutamate. ATP + 5-Oxoproline + 2 H2O <=> ADP + Orthophosphate + L-Glutamate (R00251, EC 3.5.2.9). Catalysed by 5-oxoprolinase (ATP-hydrolysing) subunit A: BAS2880.
- Glutathione => Glutathione disulfide. Hydrogen peroxide + 2 Glutathione <=> Glutathione disulfide + 2 H2O (R00274, EC 1.11.1.9). Catalysed by glutathione peroxidase: BAS1971.
- Cys-Gly => Glycine + L-Cysteine. Cys-Gly + H2O <=> L-Cysteine + Glycine (R00899, EC 3.4.11.1, 3.4.13.-). Catalysed by leucyl aminopeptidase: BAS4792; dipeptidase D: BAS2319.
- R-S-Cysteinylglycine => S-Substituted L-cysteine + Glycine. R-S-Cysteinylglycine + H2O <=> S-Substituted L-cysteine + Glycine (R04951, EC 3.4.11.1, 3.4.13.-). Catalysed by leucyl aminopeptidase: BAS4792; dipeptidase D: BAS2319.
- NADP+ => NADPH. Isocitrate + NADP+ <=> 2-Oxoglutarate + CO2 + NADPH + H+ (R00267, EC 1.1.1.42). Catalysed by isocitrate dehydrogenase: BAS4487.
- NADP+ => NADPH. 6-Phospho-D-gluconate + NADP+ <=> D-Ribulose 5-phosphate + CO2 + NADPH + H+ (R01528, EC 1.1.1.44). Catalysed by 6-phosphogluconate dehydrogenase: BAS0166, BAS3180.
- NADP+ => NADPH. beta-D-Glucose 6-phosphate + NADP+ <=> D-Glucono-1,5-lactone 6-phosphate + NADPH + H+ (R02736, EC 1.1.1.363, 1.1.1.49). Catalysed by glucose-6-phosphate 1-dehydrogenase: BAS3182.
- Putrescine => Spermidine. S-Adenosylmethioninamine + Putrescine <=> 5'-Methylthioadenosine + Spermidine (R01920, EC 2.5.1.16). Catalysed by spermidine synthase: BAS5060, BAS5219.
- Cadaverine => Aminopropylcadaverine. S-Adenosylmethioninamine + Cadaverine <=> 5'-Methylthioadenosine + Aminopropylcadaverine (R08359, EC 2.5.1.16). Catalysed by spermidine synthase: BAS5060, BAS5219.
